Pathway: Homologous recombination - Rickettsia rickettsii R
KEGG pathway rrr03440
Organism: Rickettsia rickettsii R (Prokaryotes > Bacteria > Alphaproteobacteria > Rickettsia)
Genes are placed on KEGG's reference pathway by orthology. The organism may not use every step.
Class: Genetic Information Processing > Replication and repair

## Genes
RRR_03700: recombination protein RecJ [K07462; EC 3.1.-.-]
RRR_06650: single-stranded DNA-binding protein [K03111]
RRR_00225: recombinase RecF [K03629]
RRR_04290: DNA repair protein RecO [K03584]
RRR_03275: recombinase RecR [K06187]
RRR_06055: recombinase RecA [K03553]
RRR_02875: Holliday junction DNA helicase RuvA [K03550]
ruvB (RRR_02890): Holliday junction DNA helicase RuvB [K03551; EC 5.6.2.4]
RRR_00895: Holliday junction resolvase [K01159; EC 3.1.21.10]
RRR_04655: ATP-dependent DNA helicase RecG [K03655; EC 5.6.2.4]
RRR_06180: DNA polymerase III subunit alpha [K02337; EC 2.7.7.7]
RRR_03130: DNA polymerase III subunit beta [K02338; EC 2.7.7.7]
RRR_06835: DNA polymerase III subunit gamma/tau [K02343; EC 2.7.7.7]
RRR_01330: DNA polymerase III subunit delta [K02340; EC 2.7.7.7]
RRR_01190: DNA polymerase III subunit delta' [K02341; EC 2.7.7.7]
RRR_05760: DNA polymerase III subunit epsilon [K02342; EC 2.7.7.7]
RRR_06915: DNA polymerase III subunit chi [K02339; EC 2.7.7.7]
RRR_04225: primosome assembly protein PriA [K04066; EC 5.6.2.4]
